De Novo Triacylglycerol Biosynthesis TG(20:3(5Z,8Z,11Z)/15:0/18:2(9Z,12Z)) (SMP0023012, PW023887)

Organism: Homo sapiens
Category: Metabolic

Summary:
A triglyceride (TG, triacylglycerol, TAG, or triacylglyceride) is an ester derived from glycerol and three fatty acids. Triglycerides are the main constituents of body fat in humans and other animals, as well as vegetable fat. They are also present in the blood to enable the bidirectional transference of adipose fat and blood glucose from the liver, and are a major component of human skin oils. (Wikipedia) De novo biosynthesis of triglycerides is also known as the phosphatidic acid pathway, and it is mainly associated with the liver and adipose tissue. All membrane-localized enzymes are coloured dark green in the image. First, dihydroxyacetone phosphate (or glycerone phosphate) from glycolysis is used by the cytosolic enzyme glycerol-3-phosphate dehydrogenase [NAD(+)] to synthesize sn-glycerol 3-phosphate. Second, the mitochondrial outer membrane enzyme glycerol-3-phosphate acyltransferase esterifies an acyl-group to the sn-1 position of sn-glycerol 3-phosphate to form 1-acyl-sn-glycerol 3-phosphate (lysophosphatidic acid or LPA). The next three steps are localized to the endoplasmic reticulum membrane. The enzyme 1-acyl-sn-glycerol-3-phosphate acyltransferase converts LPA into phosphatidic acid (1,2-diacyl-sn-glycerol 3-phosphate) by esterifying an acyl-group to the sn-2 position of the glycerol backbone. Next, magnesium-dependent phosphatidate phosphatase catalyzes the conversion of phosphatidic acid into diacylglycerol. Last, the enzyme diacylglycerol O-acyltransferase synthesizes triacylglycerol from diacylglycerol and a fatty acyl-CoA.

Steps:
1. NADH + Dihydroxyacetone phosphate + Hydrogen Ion => NAD + Glycerol 3-phosphate; enzyme: Glycerol-3-phosphate dehydrogenase [NAD(+)], cytoplasmic (GPD1)
2. Meadoyl-CoA + Glycerol 3-phosphate => Coenzyme A + LPA(20:3(5Z,8Z,11Z)/0:0); enzyme: Glycerol-3-phosphate acyltransferase 1, mitochondrial (GPAM)
3. Pentadecanoyl-CoA + LPA(20:3(5Z,8Z,11Z)/0:0) => Coenzyme A + PA(20:3(5Z,8Z,11Z)/15:0); enzyme: 1-acyl-sn-glycerol-3-phosphate acyltransferase alpha (AGPAT1)
4. Water + PA(20:3(5Z,8Z,11Z)/15:0) => DG(20:3(5Z,8Z,11Z)/15:0/0:0) + Phosphate; enzyme: Phosphatidate phosphatase LPIN1 (LPIN1)
5. Linoleoyl-CoA + DG(20:3(5Z,8Z,11Z)/15:0/0:0) => Coenzyme A + TG(20:3(5Z,8Z,11Z)/15:0/18:2(9Z,12Z)); enzyme: Diacylglycerol O-acyltransferase 1 (DGAT1)

Linked pathways:
Glycolysis via Dihydroxyacetone phosphate

Proteins:
Glycerol-3-phosphate acyltransferase 1, mitochondrial (GPAM, Q9HCL2); Glycerol-3-phosphate dehydrogenase [NAD(+)], cytoplasmic (GPD1, P21695); 1-acyl-sn-glycerol-3-phosphate acyltransferase alpha (AGPAT1, Q99943); Diacylglycerol O-acyltransferase 1 (DGAT1, O75907); Phosphatidate phosphatase LPIN1 (LPIN1, Q14693)

Metabolites:
Coenzyme A; DG(20:3(5Z,8Z,11Z)/15:0/0:0); Dihydroxyacetone phosphate; Glycerol 3-phosphate; Hydrogen Ion; LPA(20:3(5Z,8Z,11Z)/0:0); Linoleoyl-CoA; Meadoyl-CoA; NAD; NADH; PA(20:3(5Z,8Z,11Z)/15:0); Pentadecanoyl-CoA; Phosphate; TG(20:3(5Z,8Z,11Z)/15:0/18:2(9Z,12Z)); Water

References:
PMID 18238778, PMID 21873652, PMID 16214399, PMID 8944226, PMID 24549054, PMID 7772607, PMID 14702039, PMID 17974005